Pathway: Phenylalanine, tyrosine and tryptophan biosynthesis - Mycobacterium tuberculosis variant bovis BCG Tokyo 172
KEGG pathway mbt00400
Organism: Mycobacterium tuberculosis variant bovis BCG Tokyo 172 (Prokaryotes > Bacteria > Actinomycetota > Mycobacterium)
The steps and any description are KEGG's general ones. This genome's genes are matched to them by orthology.
Class: Metabolism > Amino acid metabolism

Shikimate pathway, phosphoenolpyruvate + erythrose-4P => chorismate (module M00022, partly present)
(1) Phosphoenolpyruvate + D-Erythrose 4-phosphate => 2-Dehydro-3-deoxy-D-arabino-heptonate 7-phosphate. Phosphoenolpyruvate + D-Erythrose 4-phosphate + H2O <=> 2-Dehydro-3-deoxy-D-arabino-heptonate 7-phosphate + Orthophosphate (R01826, EC 2.5.1.54). Catalysed by 3-deoxy-7-phosphoheptulonate synthase: aroG (JTY_2187).
(2) 2-Dehydro-3-deoxy-D-arabino-heptonate 7-phosphate => 3-Dehydroquinate. 2-Dehydro-3-deoxy-D-arabino-heptonate 7-phosphate <=> 3-Dehydroquinate + Orthophosphate (R03083, EC 4.2.3.4). Catalysed by 3-dehydroquinate synthase: aroB (JTY_2554).
(3) 3-Dehydroquinate <=> 3-Dehydroshikimate. 3-Dehydroquinate <=> 3-Dehydroshikimate + H2O (R03084, EC 4.2.1.10). Catalysed by 3-dehydroquinate dehydratase II: aroD (JTY_2553).
(4) 3-Dehydroshikimate <=> Shikimate. Reaction R02413. No gene is listed for this step.
(5) Shikimate => Shikimate 3-phosphate. ATP + Shikimate <=> ADP + Shikimate 3-phosphate (R02412, EC 2.7.1.71). Catalysed by shikimate kinase: aroK (JTY_2555).
(6) Shikimate 3-phosphate <=> 5-O-(1-Carboxyvinyl)-3-phosphoshikimate. Phosphoenolpyruvate + Shikimate 3-phosphate <=> Orthophosphate + 5-O-(1-Carboxyvinyl)-3-phosphoshikimate (R03460, EC 2.5.1.19). Catalysed by 3-phosphoshikimate 1-carboxyvinyltransferase: aroA_1 (JTY_3252).
(7) 5-O-(1-Carboxyvinyl)-3-phosphoshikimate => Chorismate. 5-O-(1-Carboxyvinyl)-3-phosphoshikimate <=> Chorismate + Orthophosphate (R01714, EC 4.2.3.5). Catalysed by chorismate synthase: aroF (JTY_2556).

Tryptophan biosynthesis, chorismate => tryptophan (module M00023, partly present)
(1) Chorismate => Anthranilate. Chorismate + Ammonia <=> Anthranilate + Pyruvate + H2O (R00985, EC 4.1.3.27). Catalysed by anthranilate synthase component I: trpE (JTY_1622). Alternatively: Chorismate + L-Glutamine <=> Anthranilate + Pyruvate + L-Glutamate (R00986, EC 4.1.3.27). Catalysed by anthranilate synthase component I: trpE.
(2) Anthranilate <=> N-(5-Phospho-D-ribosyl)anthranilate. N-(5-Phospho-D-ribosyl)anthranilate + Diphosphate <=> Anthranilate + 5-Phospho-alpha-D-ribose 1-diphosphate (R01073, EC 2.4.2.18). Catalysed by anthranilate phosphoribosyltransferase: trpD (JTY_2202).
(3) N-(5-Phospho-D-ribosyl)anthranilate <=> 1-(2-Carboxyphenylamino)-1-deoxy-D-ribulose 5-phosphate (R03509, EC 5.3.1.24). Catalysed by phosphoribosyl isomerase A: hisA (JTY_1616).
(4) 1-(2-Carboxyphenylamino)-1-deoxy-D-ribulose 5-phosphate <=> Indoleglycerol phosphate. 1-(2-Carboxyphenylamino)-1-deoxy-D-ribulose 5-phosphate <=> Indoleglycerol phosphate + CO2 + H2O (R03508, EC 4.1.1.48). Catalysed by indole-3-glycerol phosphate synthase: trpC (JTY_1624).
(5) Indoleglycerol phosphate <=> L-Tryptophan. L-Serine + Indoleglycerol phosphate <=> L-Tryptophan + D-Glyceraldehyde 3-phosphate + H2O (R02722, EC 4.2.1.20). Catalysed by tryptophan synthase alpha chain: trpA (JTY_1626); tryptophan synthase beta chain: trpB (JTY_1625).

Phenylalanine biosynthesis, chorismate => phenylpyruvate => phenylalanine (module M00024, partly present)
(1) Chorismate <=> Prephenate (R01715, EC 5.4.99.5). Catalysed by chorismate mutase: JTY_0972, JTY_1906.
(2) Prephenate => Phenylpyruvate. Prephenate <=> Phenylpyruvate + H2O + CO2 (R01373, EC 4.2.1.51). Catalysed by prephenate dehydratase: pheA (JTY_3903).
(3) Phenylpyruvate <=> L-Phenylalanine. L-Phenylalanine + 2-Oxoglutarate <=> Phenylpyruvate + L-Glutamate (R00694, EC 2.6.1.9). Catalysed by histidinol-phosphate aminotransferase: hisC1 (JTY_1613), cobC (JTY_2243), hisC2 (JTY_3835).

Tyrosine biosynthesis, chorismate => HPP => tyrosine (module M00025, partly present)
(1) Chorismate <=> Prephenate. Reaction R01715 (JTY_0972, JTY_1906), as in step 1 of module M00024.
(2) Prephenate <=> 3-(4-Hydroxyphenyl)pyruvate. Prephenate + NAD+ <=> 3-(4-Hydroxyphenyl)pyruvate + CO2 + NADH + H+ (R01728, EC 1.3.1.12). Catalysed by prephenate dehydrogenase: tyrA (JTY_3815).
(3) 3-(4-Hydroxyphenyl)pyruvate <=> L-Tyrosine. L-Tyrosine + 2-Oxoglutarate <=> 3-(4-Hydroxyphenyl)pyruvate + L-Glutamate (R00734, EC 2.6.1.9). Catalysed by histidinol-phosphate aminotransferase: hisC1, cobC, hisC2.

Further reactions
  L-Arogenate => L-Phenylalanine. L-Arogenate <=> L-Phenylalanine + H2O + CO2 (R00691, EC 4.2.1.51). Catalysed by prephenate dehydratase: pheA.
  Indoleglycerol phosphate <=> Indole. Indoleglycerol phosphate <=> Indole + D-Glyceraldehyde 3-phosphate (R02340, EC 4.2.1.20). Catalysed by tryptophan synthase alpha chain: trpA; tryptophan synthase beta chain: trpB.
  Indole => L-Tryptophan. L-Serine + Indole <=> L-Tryptophan + H2O (R00674, EC 4.2.1.20). Catalysed by tryptophan synthase alpha chain: trpA; tryptophan synthase beta chain: trpB.
